One subsystem of 102148.0 (lanl/friendlyNets), a genome-scale metabolic model of Solobacterium moorei: 12 reactions and 14 genes.
The model file names no subsystems; reactions are grouped by the subsystem or pathway that their identifiers have in BiGG, VMH, KEGG or MetaCyc, so a group may be only a fragment of its pathway.

- H2O + Salicin-6P -> beta-D-Glucose 6-phosphate + Saligenin in the cytosol. Salicin 6-phosphate glucohydrolase (EC 3.2.1.86), encoded by WP_118764072.1 or WP_118765050.1.
- beta-D-Glucose 6-phosphate <-> D-fructose-6-phosphate in the cytosol. beta-D-Glucose 6-phosphate ketol-isomerase (EC 5.3.1.9), encoded by RGT18_RS03995 [WP_006525107.1].
- Glyceraldehyde3-phosphate + NAD + Phosphate <-> 1,3-Bisphospho-D-glycerate + NADH + H+ in the cytosol. D-Glyceraldehyde-3-phosphate:NAD+ oxidoreductase(phosphorylating) (EC 1.2.1.12, 1.2.1.59), encoded by gap [WP_006525730.1].
- ATP + 3-Phosphoglycerate <-> ADP + 1,3-Bisphospho-D-glycerate in the cytosol. ATP:3-phospho-D-glycerate 1-phosphotransferase (EC 2.7.2.3), encoded by WP_040627694.1.
- NAD + L-Lactate <-> NADH + Pyruvate + H+ in the cytosol. (S)-Lactate:NAD+ oxidoreductase (EC 1.1.1.27), encoded by WP_118764446.1.
- ATP + Pyruvate -> ADP + Phosphoenolpyruvate + H+ in the cytosol. ATP:pyruvate 2-O-phosphotransferase (EC 2.7.1.40), encoded by WP_232424407.1.
- 2-Phospho-D-glycerate <-> H2O + Phosphoenolpyruvate in the cytosol. 2-phospho-D-glycerate hydro-lyase (phosphoenolpyruvate-forming) (EC 4.2.1.11), encoded by WP_118765193.1.
- Glyceraldehyde3-phosphate <-> Glycerone-phosphate in the cytosol. D-glyceraldehyde-3-phosphate aldose-ketose-isomerase (EC 5.3.1.1), encoded by WP_118765192.1.
- H2O + Arbutin-6P -> Quinol + beta-D-Glucose 6-phosphate in the cytosol. Arbutin 6-phosphate glucohydrolase (EC 3.2.1.86), encoded by WP_118764072.1 or WP_118765050.1.
- 2-Phospho-D-glycerate <-> 3-Phosphoglycerate in the cytosol. 2-Phospho-D-glycerate 2,3-phosphomutase (EC 5.4.2.1, 5.4.2.11, 5.4.2.12), encoded by gpmA [WP_006526818.1].
- Ethanol + NAD <-> NADH + H+ + Acetaldehyde in the cytosol. Ethanol:NAD+ oxidoreductase (EC 1.1.1.1, 1.1.1.71), encoded by WP_118764233.1 or WP_118764568.1 or WP_181978103.1.
- D-Glucose <-> beta-D-Glucose in the cytosol. D-glucose 1-epimerase (EC 5.1.3.3), encoded by WP_118764818.1.

Subsystem: Glycolysis / Gluconeogenesis